formate assimilation into 5,10-methylenetetrahydrofolate in an organism or community that the file does not name
Subsystem of Bl_obeum_A2162 (cumbof/muODE), a genome-scale metabolic model of an organism or community that the file does not name. It holds 3 reactions and 2 genes.

1. Formate:tetrahydrofolate ligase (ADP-forming) (rxn00690_c0), EC 6.3.4.3
   ATP + Formate + Tetrahydrofolate -> ADP + Phosphate + 10-Formyltetrahydrofolate  (cytosol)
   Genes: NZ_DS483518_1_577

2. 5,10-Methenyltetrahydrofolate 5-hydrolase(decyclizing) (rxn01211_c0), EC 3.5.4.9
   H2O + 5-10-Methenyltetrahydrofolate <-> H+ + 10-Formyltetrahydrofolate  (cytosol)
   Genes: NZ_DS483518_1_575

3. 5,10-methylenetetrahydrofolate:NADP+ oxidoreductase (rxn00907_c0), EC 1.5.1.5
   NADP + 5-10-Methylenetetrahydrofolate <-> NADPH + 5-10-Methenyltetrahydrofolate  (cytosol)
   Genes: NZ_DS483518_1_575

Genes: NZ_DS483518_1_577, NZ_DS483518_1_575